One subsystem of HOP62 (SysBioChalmers/EnzymeConstrained_humanModels), a genome-scale metabolic model of Homo sapiens: 49 reactions and 19 genes.

1. HMR_0709, EC 3.1.2.2, 3.1.2.22
   H2O + palmitoyl-CoA → CoA + H+ + palmitate  (peroxisome)
   Genes: ACOT7 or ACOT2 or PPT1 or ACOT4 or ACOT1 or PPT2 or EGFL8
   Evidence: PMID 10092594, 6151837

2. HMR_2172, EC 3.1.2.14, 3.1.2.21
   dodecanoyl-[ACP] + H2O → [ACP] + H+ + lauric acid  (cytosol)
   Genes: FASN

3. HMR_2150, EC 2.3.1.85
   [ACP] + acetyl-CoA → acetyl-[ACP] + CoA  (cytosol)
   Genes: FASN
   Evidence: PMID 11750882, 4452359, 6137188, 7567999, 7834997, 8962082

4. HMR_2151, EC 2.3.1.85, 2.3.1.39
   [ACP] + malonyl-CoA → CoA + malonyl-[ACP]  (cytosol)
   Genes: MCAT or FASN
   Evidence: PMID 11750882, 12882974, 4452359, 6137188, 7567999, 7834997, 8962082

5. 3-Oxoacyl-Acp Synthase, Mitochondrial Polyunsaturated Fatty Acid Biosynthesis, EC 2.3.1.85
   H+ + hexadecanoyl-[ACP] + malonyl-[ACP] → [ACP] + CO2 + 3-Oxostearoyl-ACP  (cytosol)
   Genes: OXSM
   Evidence: PMID 11750882, 4452359, 6137188, 7567999, 7834997, 8962082

6. Fatty Acid Synthase Polyunsaturated Fatty Acid Biosynthesis, EC 2.3.1.85
   H+ + NADPH + 3-Oxostearoyl-ACP → NADP+ + 3-Hydroxystearoyl-ACP  (cytosol)
   Genes: FASN
   Evidence: PMID 11750882, 4452359, 6137188, 7567999, 7834997, 8962082

7. Fatty Acid Synthase Polyunsaturated Fatty Acid Biosynthesis, EC 2.3.1.85
   3-Hydroxystearoyl-ACP → H2O + (2E)-Octadecenoyl-ACP  (cytosol)
   Genes: FASN
   Evidence: PMID 7567999

8. Fatty Acid Synthase Polyunsaturated Fatty Acid Biosynthesis, EC 2.3.1.85
   H+ + NADPH + (2E)-Octadecenoyl-ACP → NADP+ + Stearoyl-ACP  (cytosol)
   Genes: FASN
   Evidence: PMID 7567999

9. HMR_2177, EC 3.1.2.14, 2.3.1.85
   H2O + tetradecanoyl-[ACP] → [ACP] + H+ + myristic acid  (cytosol)
   Genes: FASN

10. HMR_2182, EC 3.1.2.14, 2.3.1.85
   H2O + hexadecanoyl-[ACP] → [ACP] + H+ + palmitate  (cytosol)
   Genes: FASN
   Evidence: PMID 7567999

11. HMR_2248, EC 3.1.2.14, 2.3.1.85
   H2O + tridecanoyl-[ACP] → [ACP] + H+ + tridecylic acid  (cytosol)
   Genes: FASN

12. HMR_2253, EC 3.1.2.14, 2.3.1.85
   H2O + pentadecanoyl-[ACP] → [ACP] + H+ + pentadecylic acid  (cytosol)
   Genes: FASN

13. HMR_2258, EC 3.1.2.14, 2.3.1.85
   H2O + heptadecanoyl-[ACP] → [ACP] + H+ + margaric acid  (cytosol)
   Genes: FASN

14. Palmitoyl Coenzyme A Desaturase (N-C16:0CoA -> N-C16:1CoA), EC 1.14.19.1
   H+ + NADH + O2 + palmitoyl-CoA → 2 H2O + NAD+ + palmitoleoyl-CoA  (cytosol)
   Genes: SCD
   Evidence: PMID 14967823

15. RE3241, EC 2.3.1.16
   H+ + malonyl-CoA + palmitoleoyl-CoA → CO2 + CoA + 3-Oxo-Cis-9-Octadecenoyl Coenzyme A  (cytosol)
   Genes: ELOVL5 or ELOVL4 or ELOVL6 or ELOVL2
   Evidence: PMID 10970790

16. Fatty Acyl Coenzyme A Desaturase (N-C18:2CoA -> N-C18:3CoA), EC 1.14.19.1
   H+ + linolenoyl-CoA + NADH + O2 → (6Z,9Z,12Z,15Z)-octadecatetraenoyl-CoA + 2 H2O + NAD+  (cytosol)
   Genes: FADS2

17. Fatty-Acyl Coenzyme A Elongation (N-C20:4CoA), EC 2.3.1.86
   (6Z,9Z,12Z,15Z)-octadecatetraenoyl-CoA + 5 H+ + malonyl-CoA + 4 NADPH + O2 → (8Z,11Z,14Z,17Z)-eicosatetraenoyl-CoA + CO2 + CoA + 3 H2O + 4 NADP+  (cytosol)
   Genes: ELOVL5 or ELOVL4 or ELOVL6 or ELOVL2
   Evidence: PMID 11138005, 15189125

18. Fatty Acyl Coenzyme A Desaturase (N-C20:4CoA -> N-C20:5CoA), EC 1.14.19.1
   (8Z,11Z,14Z,17Z)-eicosatetraenoyl-CoA + H+ + NADH + O2 → (5Z,8Z,11Z,14Z,17Z)-eicosapentaenoyl-CoA + 2 H2O + NAD+  (cytosol)
   Genes: FADS1

19. Fatty-Acyl Coenzyme A Elongation (N-C20:5CoA), EC 2.3.1.86
   (5Z,8Z,11Z,14Z,17Z)-eicosapentaenoyl-CoA + 5 H+ + malonyl-CoA + 4 NADPH + O2 → (7Z,10Z,13Z,16Z,19Z)-docosapentaenoyl-CoA + CO2 + CoA + 3 H2O + 4 NADP+  (cytosol)
   Genes: ELOVL5 or ELOVL4 or ELOVL6 or ELOVL2
   Evidence: PMID 11138005, 15189125

20. Stearoyl Coenzyme A Desaturase (N-C18:0CoA -> N-C18:1CoA), EC 1.14.19.1
   H+ + NADH + O2 + stearoyl-CoA → 2 H2O + NAD+ + oleoyl-CoA  (cytosol)
   Genes: SCD
   Evidence: PMID 14967823

21. Fatty Acyl Coenzyme A Desaturase (N-C18:1CoA -> N-C18:2CoA), EC 1.14.99.25
   H+ + NADH + O2 + oleoyl-CoA → (6Z,9Z)-octadecadienoyl-CoA + 2 H2O + NAD+  (cytosol)
   Genes: FADS2

22. Stearoyl Coenzyme A Desaturase (N-C18:0CoA -> N-C18:1CoA), EC 1.14.19.1
   H+ + NADH + O2 + stearoyl-CoA → 2 H2O + NAD+ + 11-Octadecenoyl Coenzyme A  (cytosol)
   Genes: SCD
   Evidence: PMID 14967823

23. Fatty Acyl Coenzyme A Desaturase (N-C18:1CoA -> N-C18:2CoA), EC 1.14.19.1
   H+ + NADH + O2 + 11-Octadecenoyl Coenzyme A → (6Z,9Z)-octadecadienoyl-CoA + 2 H2O + NAD+  (cytosol)
   Genes: FADS2

24. Stearoyl Coenzyme A Desaturase (N-C18:0CoA -> N-C18:1CoA), EC 1.14.19.1
   H+ + NADH + O2 + stearoyl-CoA → (2E)-octadecenoyl-CoA + 2 H2O + NAD+  (cytosol)
   Genes: SCD
   Evidence: PMID 14967823

25. Fatty Acyl Coenzyme A Desaturase (N-C18:1CoA -> N-C18:2CoA), EC 1.14.99.25
   (2E)-octadecenoyl-CoA + H+ + NADH + O2 → (6Z,9Z)-octadecadienoyl-CoA + 2 H2O + NAD+  (cytosol)
   Genes: FADS2

26. Fatty Acyl Coenzyme A Desaturase (N-C18:2CoA -> N-C18:3CoA), EC 1.14.99.25
   H+ + linoleoyl-CoA + NADH + O2 → gamma-linolenoyl-CoA + 2 H2O + NAD+  (cytosol)
   Genes: FADS2 or FADS1

27. Fatty-Acyl Coenzyme A Elongation (N-C18:3CoA), EC 2.3.1.86
   gamma-linolenoyl-CoA + 5 H+ + malonyl-CoA + 4 NADPH + O2 → CO2 + CoA + dihomo-gamma-linolenoyl-CoA + 3 H2O + 4 NADP+  (cytosol)
   Genes: ELOVL5 or ELOVL4 or ELOVL6 or ELOVL2
   Evidence: PMID 11138005, 15189125

28. Fatty Acyl Coenzyme A Desaturase (N-C20:3CoA -> N-C20:4CoA), EC 1.14.19.1
   dihomo-gamma-linolenoyl-CoA + H+ + NADH + O2 → arachidonyl-CoA + 2 H2O + NAD+  (cytosol)
   Genes: FADS1

29. Fatty-Acyl Coenzyme A Elongation (N-C20:4CoA), EC 2.3.1.86
   arachidonyl-CoA + 5 H+ + malonyl-CoA + 4 NADPH + O2 → (7Z,10Z,13Z,16Z)-docosatetraenoyl-CoA + CO2 + CoA + 3 H2O + 4 NADP+  (cytosol)
   Genes: ELOVL5 or ELOVL4 or ELOVL6 or ELOVL2
   Evidence: PMID 11138005, 15189125

30. Fatty Acyl Coenzyme A Synthase (N-C8:0CoA), Lumped Reaction, EC 2.3.1.86
   acetyl-CoA + 9 H+ + 3 malonyl-CoA + 6 NADPH → 3 CO2 + 3 CoA + 3 H2O + 6 NADP+ + octanoyl-CoA  (cytosol)
   Genes: FASN
   Evidence: PMID 11756679, 15507492, 2669958

31. (3R)-3-Hydroxytetradecanoyl-[Acyl-Carrier-Protein]:NADP+ Oxidoreductase Fatty Acid Biosynthesis, EC 2.3.1.85
   HMA + NADP+ → 3-oxotetradecanoyl-[ACP] + H+ + NADPH  (cytosol)
   Genes: FASN
   Evidence: PMID 11750882, 4452359, 6137188, 7567999, 7834997, 8962082

32. RE0569
   H+ + malonyl-CoA + eicosanoyl-CoA → CO2 + CoA + 3-oxodocosanoyl-CoA  (extracellular)
   Genes: LOXL2
   Evidence: PMID 10479480

33. RE3241, EC 2.3.1.16
   H+ + malonyl-CoA + palmitoleoyl-CoA → CO2 + CoA + 3-Oxo-Cis-9-Octadecenoyl Coenzyme A  (endoplasmic reticulum)
   Genes: ELOVL5 or ELOVL1 or ELOVL6 or ELOVL2
   Evidence: PMID 10970790

34. RE3242, EC 4.2.1.17
   H+ + NADPH + 3-Oxo-Cis-9-Octadecenoyl Coenzyme A ⇌ NADP+ + 3(S)-Hydroxy-Cis-9-Octadecenoyl Coenzyme A  (endoplasmic reticulum)
   Genes: ELOVL1
   Evidence: PMID 10970790

35. RE3243, EC 4.2.1.17
   3(S)-Hydroxy-Cis-9-Octadecenoyl Coenzyme A ⇌ H2O + Trans,Cis-2,9-Octadecadienoyl Coenzyme A  (endoplasmic reticulum)
   Genes: ELOVL1
   Evidence: PMID 10970790, 11567032, 2114179

36. RE3244
   H+ + NADPH + Trans,Cis-2,9-Octadecadienoyl Coenzyme A ⇌ NADP+ + oleoyl-CoA  (endoplasmic reticulum)
   Genes: ELOVL1
   Evidence: PMID 10970790

37. RE3224
   H+ + malonyl-CoA + oleoyl-CoA → CO2 + CoA + 3-oxo-11-cis-eicosenoyl-CoA  (endoplasmic reticulum)
   Genes: ELOVL5 or ELOVL1 or ELOVL6 or ELOVL2
   Evidence: PMID 10970790

38. RE3227
   H+ + NADPH + 3-oxo-11-cis-eicosenoyl-CoA ⇌ NADP+ + 3(S)-hydroxy-11-cis-eicosenoyl-CoA  (endoplasmic reticulum)
   Genes: ELOVL1
   Evidence: PMID 10970790

39. RE3228
   3(S)-hydroxy-11-cis-eicosenoyl-CoA ⇌ H2O + trans,cis-2,11-eicosadienoyl-CoA  (endoplasmic reticulum)
   Genes: ELOVL1
   Evidence: PMID 10970790

40. RE3229
   H+ + NADPH + trans,cis-2,11-eicosadienoyl-CoA ⇌ (11Z)-eicosenoyl-CoA + NADP+  (endoplasmic reticulum)
   Genes: ELOVL1
   Evidence: PMID 10970790

41. RE3225
   (11Z)-eicosenoyl-CoA + H+ + malonyl-CoA → CO2 + CoA + 3-oxo-13cis-docosenoyl-CoA  (endoplasmic reticulum)
   Genes: ELOVL5 or ELOVL1 or ELOVL6 or ELOVL2
   Evidence: PMID 10970790

42. RE3230
   H+ + NADPH + 3-oxo-13cis-docosenoyl-CoA ⇌ NADP+ + 3(S)-hydroxy-13-cis-docosenoyl-CoA  (endoplasmic reticulum)
   Genes: ELOVL1
   Evidence: PMID 10970790

43. RE3231
   3(S)-hydroxy-13-cis-docosenoyl-CoA ⇌ H2O + trans,cis-2,13-docosadienoyl-CoA  (endoplasmic reticulum)
   Genes: ELOVL1
   Evidence: PMID 10970790

44. RE3232
   H+ + NADPH + trans,cis-2,13-docosadienoyl-CoA ⇌ (13Z)-docosenoyl-CoA + NADP+  (endoplasmic reticulum)
   Genes: ELOVL1
   Evidence: PMID 10970790

45. RE3226
   (13Z)-docosenoyl-CoA + H+ + malonyl-CoA → CO2 + CoA + 3-oxo-cis-15-tetracosaenoyl-CoA  (endoplasmic reticulum)
   Genes: ELOVL5 or ELOVL1 or ELOVL6 or ELOVL2
   Evidence: PMID 10970790

46. RE3234, EC 1.1.1.35
   H+ + NADPH + 3-oxo-cis-15-tetracosaenoyl-CoA ⇌ NADP+ + 3(S)-hydroxy-cis-15-tetracosaenoyl-CoA  (endoplasmic reticulum)
   Genes: ELOVL1
   Evidence: PMID 10970790

47. RE3235, EC 1.1.1.35
   3(S)-hydroxy-cis-15-tetracosaenoyl-CoA ⇌ H2O + trans,cis-2,15-tetracosadienoyl-CoA  (endoplasmic reticulum)
   Genes: ELOVL1
   Evidence: PMID 10970790

48. RE3236
   H+ + NADPH + trans,cis-2,15-tetracosadienoyl-CoA ⇌ (15Z)-tetracosenoyl-CoA + NADP+  (endoplasmic reticulum)
   Genes: ELOVL1
   Evidence: PMID 10970790

49. Desaturation of Myristic Acid to 9-Tetradecenoic Acid, EC 1.14.19.1
   H+ + myristoyl-CoA + NADH + O2 → 2 H2O + NAD+ + Tetradecenoyl Coenzyme A (N-C14:1)  (cytosol)
   Genes: FADS2

Subsystem: Fatty acid biosynthesis